Cardiolipin Biosynthesis CL(8:0/13:0/a-13:0/a-15:0) (SMP0670997)

Organism: Rattus norvegicus
Category: Metabolite Pathway / Metabolic
Propagated by homology from SMP0228666

Description
Cardiolipin (CL) is an important component of the inner mitochondrial membrane where it constitutes about 20% of the total lipid composition. It is essential for the optimal function of numerous enzymes that are involved in mitochondrial energy metabolism (Wikipedia). Cardiolipin biosynthesis occurs mainly in the mitochondria, but there also exists an alternative synthesis route for CDP-diacylglycerol that takes place in the endoplasmic reticulum. This second route may supplement this pathway. All membrane-localized enzymes are coloured dark green in the image. First, dihydroxyacetone phosphate (or glycerone phosphate) from glycolysis is used by the cytosolic enzyme glycerol-3-phosphate dehydrogenase [NAD(+)] to synthesize sn-glycerol 3-phosphate. Second, the mitochondrial outer membrane enzyme glycerol-3-phosphate acyltransferase esterifies an acyl-group to the sn-1 position of sn-glycerol 3-phosphate to form 1-acyl-sn-glycerol 3-phosphate (lysophosphatidic acid or LPA). Third, the enzyme 1-acyl-sn-glycerol-3-phosphate acyltransferase converts LPA into phosphatidic acid (PA or 1,2-diacyl-sn-glycerol 3-phosphate) by esterifying an acyl-group to the sn-2 position of the glycerol backbone. PA is then transferred to the inner mitochondrial membrane to continue cardiolipin synthesis. Fourth, magnesium-dependent phosphatidate cytidylyltransferase catalyzes the conversion of PA into CDP-diacylglycerol. Fifth, CDP-diacylglycerol--glycerol-3-phosphate 3-phosphatidyltransferase synthesizes phosphatidylglycerophosphate (PGP). Sixth, phosphatidylglycerophosphatase and protein-tyrosine phosphatase dephosphorylates PGP to form phosphatidylglycerol (PG). Last, cardiolipin synthase catalyzes the synthesis of cardiolipin by transferring a phosphatidyl group from a second CDP-diacylglycerol to PG. It requires a divalent metal cation cofactor.

References
PMID 15057822, PMID 22673903, PMID 15489334, PMID 15632090